SRR9219833.asm1 (Gibbons-Lab/2021_microbiome_course_data): Lysine metabolism
Organism: an organism or community that the file does not name
5 reactions and 3 genes.
The model file names no subsystems; reactions are grouped by the subsystem or pathway that their identifiers have in BiGG, VMH, KEGG or MetaCyc, so a group may be only a fragment of its pathway.

- L 2 Aminoadipate 6 semialdehyde + H2O + Nicotinamide adenine dinucleotide -> L 2 Aminoadipate + 2 H+ + Nicotinamide adenine dinucleotide - reduced in the cytosol. L-aminoadipate-semialdehyde dehydrogenase (NADH) (EC 1.2.1.31), no gene assigned.
- 2 Oxoadipate + L-Glutamate <-> L 2 Aminoadipate + 2-Oxoglutarate in the cytosol. 2 aminoadipate transaminase (EC 2.6.1.39), encoded by k141_16_412 or k141_37_8.
- ATP + Coenzyme A + Glutarate -> ADP + Glutaryl-CoA mitochondria + Phosphate in the cytosol. Glutaryl-CoA synthetase (EC 6.2.1.6), encoded by k141_16_443.
- S-Glutaryldihydrolipoamide + Coenzyme A <-> Dihydrolipoamide + Glutaryl-CoA mitochondria in the cytosol. Glutaryl CoAdihydrolipoamide S succinyltransferase (EC 2.3.1.61), no gene assigned.
- 2 Oxoadipate + H+ + Lipoamide -> S-Glutaryldihydrolipoamide + CO2 in the cytosol. 2 Oxoadipatelipoamde 2 oxidoreductase decarboxylating and acceptor succinylating (EC 1.2.4.2), no gene assigned.

Genes: k141_16_412, k141_37_8, k141_16_443